draft (petemeng/metagenomics-best-practices): Anaplerotic Reactions
Organism: an organism or community that the file does not name
3 reactions and 2 genes.
The model file names no subsystems; reactions are grouped by the subsystem or pathway that their identifiers have in BiGG, VMH, KEGG or MetaCyc, so a group may be only a fragment of its pathway.

1. Malic enzyme (NAD), EC 1.1.1.38, 1.1.1.39
   L-Malate + Nicotinamide adenine dinucleotide -> CO2 + Nicotinamide adenine dinucleotide - reduced + Pyruvate  (cytosol)
   Genes: SGB_016__k141_14549_81
   Rhea 12653, 12654; KEGG R00214; MetaNetX MNXR101446

2. Malic enzyme (NADP), EC 1.1.1.40
   L-Malate + Nicotinamide adenine dinucleotide phosphate -> CO2 + Nicotinamide adenine dinucleotide phosphate - reduced + Pyruvate  (cytosol)
   Genes: SGB_016__k141_14549_81
   Rhea 18253, 18254; KEGG R00216; MetaNetX MNXR101443

3. Phosphoenolpyruvate carboxykinase, EC 4.1.1.49
   ATP + Oxaloacetate -> ADP + CO2 + Phosphoenolpyruvate  (cytosol)
   Genes: SGB_016__k141_9063_4
   Rhea 18617, 18618; KEGG R00341; MetaNetX MNXR103099

Genes: SGB_016__k141_14549_81, SGB_016__k141_9063_4